Citric Acid Cycle in an organism or community that the file does not name
Subsystem of MegaModel for ASV04297 from 2 GCFs (ModelSEED/ProjectNotebooks), a genome-scale metabolic model of an organism or community that the file does not name. It holds 8 reactions and 5 genes.
The model file names no subsystems; reactions are grouped by the subsystem or pathway that their identifiers have in BiGG, VMH, KEGG or MetaCyc, so a group may be only a fragment of its pathway.

1. aconitase (half-reaction A, Citrate hydro-lyase), EC 4.2.1.3
   Citrate ⇌ cis-Aconitate + H2O  (cytosol)
   Genes: unknown gene and AYP72_RS08195

2. aconitase (half-reaction B, Isocitrate hydro-lyase), EC 4.2.1.3
   cis-Aconitate + H2O ⇌ Isocitrate  (cytosol)
   Genes: unknown gene and AYP72_RS08195

3. isocitrate dehydrogenase (NADP), EC 1.1.1.42
   Isocitrate + NADP+ ⇌ 2-Oxoglutarate + CO2 + NADPH  (cytosol)

4. Oxaloacetate synthase, reversible, EC 2.3.3.1, 2.3.3.3, 4.1.3.7
   Citrate + CoA + H+ ⇌ Acetyl-CoA + H2O + Oxaloacetate  (cytosol)
   Genes: AYP72_RS08190

5. phosphoenolpyruvate carboxykinase, EC 4.1.1.49
   ATP + Oxaloacetate ⇌ ADP + CO2 + Phosphoenolpyruvate  (cytosol)
   Genes: AYP72_RS02135

6. fumarate reductase, EC 1.3.99.1
   Fumarate + Menaquinol 8 → Succinate + Menaquinone 8  (cytosol)
   Genes: (AYP72_RS07275 or AYP72_RS07675) and unknown genes

7. succinate dehydrogenase, EC 1.3.5.2
   FAD + Succinate ⇌ FADH2 + Fumarate  (cytosol)
   Genes: AYP72_RS07275 or AYP72_RS07675

8. fumarate reductase, EC 1.3.99.1
   2-Demethylmenaquinol 8 + Fumarate → 2-Demethylmenaquinone 8 + Succinate  (cytosol)
   Genes: (AYP72_RS07675 or AYP72_RS07275) and unknown genes

Genes: AYP72_RS08195, AYP72_RS07275, AYP72_RS07675, AYP72_RS08190, AYP72_RS02135